Pathway: Arginine biosynthesis - Brucella ceti TE10759-12
KEGG pathway bcet00220
Organism: Brucella ceti TE10759-12 (Prokaryotes > Bacteria > Alphaproteobacteria > Brucella)
Genes are placed on KEGG's reference pathway by orthology. The organism may not use every step.
Only part of this genome's gene assignments is listed here.
Class: Metabolism > Amino acid metabolism

Ornithine biosynthesis, glutamate => ornithine (module M00028, complete in this genome)
(1) L-Glutamate => N-Acetyl-L-glutamate. Acetyl-CoA + L-Glutamate <=> CoA + N-Acetyl-L-glutamate (R00259, EC 2.3.1.1). Catalysed by glutamate N-acetyltransferase / amino-acid N-acetyltransferase: argJ (V910_100116).
(2) N-Acetyl-L-glutamate => N-Acetyl-L-glutamate 5-phosphate. ATP + N-Acetyl-L-glutamate <=> ADP + N-Acetyl-L-glutamate 5-phosphate (R02649, EC 2.7.2.8). Catalysed by acetylglutamate kinase: V910_200266.
(3) N-Acetyl-L-glutamate 5-phosphate => N-Acetyl-L-glutamate 5-semialdehyde. N-Acetyl-L-glutamate 5-semialdehyde + Orthophosphate + NADP+ <=> N-Acetyl-L-glutamate 5-phosphate + NADPH + H+ (R03443, EC 1.2.1.38). Catalysed by N-acetyl-gamma-glutamyl-phosphate reductase: V910_101189.
(4) N-Acetyl-L-glutamate 5-semialdehyde => N-Acetylornithine. N-Acetylornithine + 2-Oxoglutarate <=> N-Acetyl-L-glutamate 5-semialdehyde + L-Glutamate (R02283, EC 2.6.1.11). Catalysed by acetylornithine/N-succinyldiaminopimelate aminotransferase: V910_101643.
(5) N-Acetylornithine <=> L-Ornithine. N-Acetylornithine + L-Glutamate <=> L-Ornithine + N-Acetyl-L-glutamate (R02282, EC 2.3.1.35). Catalysed by glutamate N-acetyltransferase / amino-acid N-acetyltransferase: argJ.

Arginine biosynthesis, ornithine => arginine (module M00844, complete in this genome)
(1) Carbamoyl phosphate + L-Ornithine => L-Citrulline. Carbamoyl phosphate + L-Ornithine <=> Orthophosphate + L-Citrulline (R01398, EC 2.1.3.3). Catalysed by ornithine carbamoyltransferase: V910_101642.
(2) L-Citrulline + L-Aspartate => N-(L-Arginino)succinate. ATP + L-Citrulline + L-Aspartate <=> AMP + Diphosphate + N-(L-Arginino)succinate (R01954, EC 6.3.4.5). Catalysed by argininosuccinate synthase: V910_101894.
(3) N-(L-Arginino)succinate => L-Arginine + Fumarate. N-(L-Arginino)succinate <=> Fumarate + L-Arginine (R01086, EC 4.3.2.1). Catalysed by argininosuccinate lyase: argH (V910_100082).

Ornithine-ammonia cycle (module M00978, partly present)
(1) Ammonia => L-Glutamine. ATP + L-Glutamate + Ammonia <=> ADP + Orthophosphate + L-Glutamine (R00253, EC 6.3.1.2). Catalysed by glutamine synthetase: V910_100986, V910_200517, V910_200537.
(2) L-Glutamine => Carbamoyl phosphate. 2 ATP + L-Glutamine + HCO3- + H2O <=> 2 ADP + Orthophosphate + L-Glutamate + Carbamoyl phosphate (R00575, EC 6.3.5.5). Catalysed by carbamoyl-phosphate synthase large subunit: V910_100515; carbamoyl-phosphate synthase small subunit: V910_100520.
(3) Carbamoyl phosphate => L-Citrulline. Reaction R01398 (V910_101642), as in step 1 of module M00844.
(4) L-Citrulline => N-(L-Arginino)succinate. Reaction R01954 (V910_101894), as in step 2 of module M00844.
(5) N-(L-Arginino)succinate => L-Arginine. Reaction R01086 (argH), as in step 3 of module M00844.
(6) L-Arginine => CO2 + Ammonia. Reaction R13308.

Further reactions
  L-Arginine => L-Ornithine + Urea. L-Arginine + H2O <=> L-Ornithine + Urea (R00551, EC 3.5.3.1). Catalysed by arginase: V910_200392.
  L-Glutamate <=> Ammonia. L-Glutamate + NAD+ + H2O <=> 2-Oxoglutarate + Ammonia + NADH + H+ (R00243, EC 1.4.1.2). Catalysed by glutamate dehydrogenase: V910_100224.
  L-Glutamate <=> Ammonia. L-Glutamate + NADP+ + H2O <=> 2-Oxoglutarate + Ammonia + NADPH + H+ (R00248, EC 1.4.1.4). Catalysed by glutamate dehydrogenase (NADP+): V910_101749.
  L-Glutamine => Ammonia. L-Glutamine + H2O <=> L-Glutamate + Ammonia (R00256, EC 3.5.1.2, 6.3.5.5). Catalysed by glutaminase: V910_200879; carbamoyl-phosphate synthase large subunit: V910_100515; carbamoyl-phosphate synthase small subunit: V910_100520; phosphoribosylformylglycinamidine synthase subunit PurQ / glutaminase: V910_101137.
  Urea => Ammonia + HCO3-. Urea + 2 H2O <=> HCO3- + 2 Ammonia (R13420, EC 3.5.1.5). Catalysed by urease subunit alpha: V910_100642; urease subunit beta: ureB (V910_100643), V910_101676; urease subunit gamma: ureA-2 (V910_100644), V910_101678.
  2-Oxoglutarate => L-Glutamate. L-Aspartate + 2-Oxoglutarate <=> Oxaloacetate + L-Glutamate (R00355, EC 2.6.1.1). Catalysed by aspartate aminotransferase: V910_100509.

Modules complete in this genome
  Ornithine biosynthesis, glutamate => ornithine (M00028)
  Arginine biosynthesis, ornithine => arginine (M00844)
